One subsystem of filtered-Reactions.tbl (DriesClose/Validation-PaRMMoSaHN), a genome-scale metabolic model of an organism or community that the file does not name: 6 reactions and 1 gene.

1. 4-hydroxybenzaldehyde:NAD+ oxidoreductase, EC 1.2.1.28
   H2O + NAD + p-Hydroxybenzaldehyde <=> 2 H+ + NADH + 4-Hydroxybenzoate  (cytosol)

2. Benzaldehyde:NAD+ oxidoreductase, EC 1.2.1.28
   H2O + NAD + Benzaldehyde <=> 2 H+ + NADH + Benzoate  (cytosol)
   Genes: BCPNCO_19415

3. p-Methylbenzaldehyde:NADP+ oxidoreductase, EC 1.2.1.7
   H2O + NADP + p-Tolualdehyde <=> 2 H+ + NADPH + Toluate  (cytosol)
   Genes: BCPNCO_19415

4. rxn03934, EC 1.2.1.7
   H2O + NADP + o-Tolualdehyde <=> 2 H+ + NADPH + o-Toluate  (cytosol)
   Genes: BCPNCO_19415

5. rxn03935, EC 1.2.1.7
   H2O + NADP + m-Tolualdehyde <=> 2 H+ + NADPH + m-toluate  (cytosol)
   Genes: BCPNCO_19415

6. 3-hydroxybenzaldehyde:NAD+ oxidoreductase, EC 1.2.1.28
   H2O + NAD + 3-Hydroxybenzaldehyde <=> 2 H+ + NADH + 3-Hydroxybenzoate  (cytosol)

Subsystem: 1,3-dimethylbenzene degradation to 3-methylbenzoate